NceranaeBRL01 (maureencarey/paradigm): Aromatic Compound degradation
Organism: an organism or community that the file does not name
3 reactions and 2 genes.
The model file names no subsystems; reactions are grouped by the subsystem or pathway that their identifiers have in BiGG, VMH, KEGG or MetaCyc, so a group may be only a fragment of its pathway.

reaction | equation | compartment | EC | gene rule | PMID
Benzoate CoA ligase | ATP + Benzoate + CoA + 4 H+ -> AMP + Benzoyl-CoA + Diphosphate | cytosol | 6.2.1.25 | NCER_101315-t26_1-p1 | -
4-hydroxybenzoate--coenzyme A ligase | 4-Hydroxybenzoate + ATP + CoA -> 4 hydroxybenoyl CoA + AMP + Diphosphate | cytosol | 6.2.1.27 | NCER_101315-t26_1-p1 | -
Oxopimelylcoa:glutarylcoa acyltransferase | 3-Oxopimeloyl-CoA + CoA -> Acetyl-CoA + Glutaryl-CoA mitochondria + 5 H+ | cytosol | 2.3.1.16 | NCER_101355-t26_1-p1 | -